FOLATE-SYN-GS1 in an organism or community that the file does not name
Subsystem of filtered-Reactions.tbl (DriesClose/Validation-PaRMMoSaHN), a genome-scale metabolic model of an organism or community that the file does not name. It holds 13 reactions and 3 genes.

1. GTP 7,8-8,9-dihydrolase, EC 3.5.4.16
   H2O + GTP => 2 H+ + Formate + 7,8-Dihydroneopterin 3'-triphosphate  (cytosol)
   Genes: MAHDIM_06575
   KEGG R00424; MetaNetX MNXR100453

2. formamidopyrimidine nucleoside triphosphate amidohydrolase, EC 3.5.4.16
   H2O + Formamidopyrimidine nucleoside triphosphate <=> H+ + Formate + 2,5-Diaminopyrimidine nucleoside triphosphate  (cytosol)
   Genes: MAHDIM_06575
   MetaNetX MNXR105382

3. 2,5-Diaminopyrimidine nucleoside triphosphate mutase, EC 3.5.4.16
   2,5-Diaminopyrimidine nucleoside triphosphate <=> 2,5-Diamino-6-(5'-triphosphoryl-3',4'-trihydroxy-2'-oxopentyl)- amino-4-oxopyrimidine  (cytosol)
   Genes: MAHDIM_06575
   KEGG R05048; MetaNetX MNXR105383

4. 2-Amino-4-hydroxy-6-(erythro-1,2,3-trihydroxypropyl) dihydropteridine triphosphate hydrolase, EC 3.5.4.16
   2,5-Diamino-6-(5'-triphosphoryl-3',4'-trihydroxy-2'-oxopentyl)- amino-4-oxopyrimidine => H2O + 7,8-Dihydroneopterin 3'-triphosphate  (cytosol)
   Genes: MAHDIM_06575
   KEGG R04639; MetaNetX MNXR105370

5. GTP 8,9-hydrolase, EC 3.5.4.16
   H2O + GTP => H+ + Formamidopyrimidine nucleoside triphosphate  (cytosol)
   Genes: MAHDIM_06575
   MetaNetX MNXR105308

6. 10-Formyltetrahydrofolate:L-glutamate ligase (ADP-forming), EC 6.3.2.12
   ATP + L-Glutamate + 10-Formyltetrahydrofolate => Phosphate + H+ + ADP + 10-Formyl-THF-L-glutamate  (cytosol)
   Genes: MAHDIM_06590
   MetaNetX MNXR107108

7. 7,8-dihydropteroate:L-glutamate ligase (ADP-forming), EC 6.3.2.12
   ATP + L-Glutamate + Dihydropteroate => Phosphate + H+ + ADP + Dihydrofolate  (cytosol)
   Genes: MAHDIM_06590
   MetaNetX MNXR97403

8. 5,6,7,8-Tetrahydrofolate:NAD+ oxidoreductase, EC 1.5.1.3, 1.5.1.4
   NAD + Tetrahydrofolate <=> H+ + NADH + Dihydrofolate  (cytosol)
   Genes: MAHDIM_06550
   KEGG R00936; MetaNetX MNXR97402

9. 5,6,7,8-Tetrahydrofolate:NADP+ oxidoreductase, EC 1.5.1.3, 1.5.1.4
   NADP + Tetrahydrofolate <=> H+ + NADPH + Dihydrofolate  (cytosol)
   Genes: MAHDIM_06550
   KEGG R00939; MetaNetX MNXR97401

10. Dihydrofolate:NAD+ oxidoreductase, EC 1.5.1.3, 1.5.1.4
   NAD + Dihydrofolate <=> H+ + NADH + Folate  (cytosol)
   Genes: MAHDIM_06550
   KEGG R02235; MetaNetX MNXR97399

11. Dihydrofolate:NADP+ oxidoreductase, EC 1.5.1.3, 1.5.1.4
   H+ + NADPH + Folate => NADP + Dihydrofolate  (cytosol)
   Genes: MAHDIM_06550
   KEGG R02236; MetaNetX MNXR97400

12. 5,6,7,8-tetrahydrofolate:NADP+ oxidoreductase, EC 1.5.1.3, 1.5.1.4
   2 H+ + 2 NADPH + Folate => 2 NADP + Tetrahydrofolate  (cytosol)
   Genes: MAHDIM_06550
   KEGG R00940; MetaNetX MNXR104810

13. 5,6,7,8-Tetrahydrofolate:NAD+ oxidoreductase, EC 1.5.1.3, 1.5.1.4
   2 H+ + 2 NADH + Folate => 2 NAD + Tetrahydrofolate  (cytosol)
   Genes: MAHDIM_06550
   KEGG R00937; MetaNetX MNXR104809

Genes: MAHDIM_06575, MAHDIM_06550, MAHDIM_06590